Reactions with no subsystem in an organism or community that the file does not name (part 3 of 3)
Subsystem of Opt83333_1.gapfilled (migp11/consistency-analysis), a genome-scale metabolic model of an organism or community that the file does not name. It holds 478 reactions and 176 genes.

reaction | equation | compartment | EC | gene rule | PMID
rxn05555: iron (II) transport via ABC system | H2O [cytosol] + Fe2+ [extracellular] + ATP [cytosol] -> ADP [cytosol] + H+ [cytosol] + Fe2+ [cytosol] + Phosphate [cytosol] | several | - | peg.3344 | -
EFFLUX_cpd10515_c | Fe2+ (cpd10515_c) -> Fe2+ (cpd10515_c_boundary) | cytosol | - | MODULAR_GAPFILLING | -
rxn05552: ethanesulfonate transport via ABC system | ethanesulfonate [extracellular] + ATP [cytosol] + H2O [cytosol] -> ADP [cytosol] + ethanesulfonate [cytosol] + Phosphate [cytosol] + H+ [cytosol] | several | - | peg.918 and peg.919 and peg.921 | -
EFFLUX_cpd15768_c | Anteisoheptadecanoyllipoteichoic acid (n=24), linked, N-acetyl-D-glucosamine (cpd15768_c) -> Anteisoheptadecanoyllipoteichoic acid (n=24), linked, N-acetyl-D-glucosamine (cpd15768_c_boundary) | cytosol | - | MODULAR_GAPFILLING | -
EX_cpd15302_c: EX_glycogenn-1 | glycogen(n-1) (cpd15302_c) <-> glycogen(n-1) (cpd15302_c_boundary) | cytosol | - | MODULAR_GAPFILLING | -
EFFLUX_cpd00003_c | NAD (cpd00003_c) -> NAD (cpd00003_c_boundary) | cytosol | - | MODULAR_GAPFILLING | -
rxn02424: 3-Oxopropanoate:NAD+ oxidoreductase (decarboxylating, | CoA + 3-Oxo-2-methylpropanoate + NAD <-> L-methylmalonyl-CoA + H+ + NADH | cytosol | 1.2.1.18 | MODULAR_GAPFILLING | -
rxn10571: magnesium transport via ABC system | H2O [cytosol] + Mg [extracellular] + ATP [cytosol] -> ADP [cytosol] + Phosphate [cytosol] + H+ [cytosol] + Mg [cytosol] | several | 3.6.3.2, 7.2.2.m | UNIVERSAL | -
EFFLUX_cpd00254_c | Mg (cpd00254_c) -> Mg (cpd00254_c_boundary) | cytosol | - | MODULAR_GAPFILLING | -
rxn09674: L-lysine reversible transport via proton symport | L-Lysine [extracellular] + H+ [extracellular] -> H+ [cytosol] + L-Lysine [cytosol] | several | - | peg.2131 | -
rxn00310: L-Lysine:oxygen oxidoreductase(deaminating) | O2 + L-Lysine + H2O -> 2-Oxo-6-aminocaproate + NH3 + H2O2 | cytosol | 1.4.3.14 | MODULAR_GAPFILLING | -
rxn02916: 6-Amino-2-oxohexanoate cyclation | 2-Oxo-6-aminocaproate -> delta1-Piperideine-2-carboxylate + H2O + H+ | cytosol | - | none (spontaneous) | -
rxn00308: L-lysine:NAD+ oxidoreductase (deaminating, cyclizing) | L-Lysine + NAD <-> NADH + delta1-Piperideine-2-carboxylate + 2 H+ + NH3 | cytosol | 1.4.1.15 | MODULAR_GAPFILLING | -
EFFLUX_cpd00039_c | L-Lysine (cpd00039_c) -> L-Lysine (cpd00039_c_boundary) | cytosol | - | MODULAR_GAPFILLING | -
rxn02666: L-2-amino-3-oxobutanoate decarboxylation (spontaneous) | H+ + L-2-Amino-acetoacetate -> Aminoacetone + CO2 | cytosol | - | none (spontaneous) | -
rxn03240: (S)-3-Hydroxyhexadecanoyl-CoA hydro-lyase | (S)-3-Hydroxyhexadecanoyl-CoA -> (2E)-Hexadecenoyl-CoA + H2O | cytosol | 4.2.1.17, 4.2.1.74 | (peg.2314) or (peg.3772) | -
rxn03247: (S)-Hydroxyoctanoyl-CoA hydro-lyase | (S)-Hydroxyoctanoyl-CoA -> (2E)-Octenoyl-CoA + H2O | cytosol | 4.2.1.17, 4.2.1.74 | (peg.2314) or (peg.3772) | -
rxn03245: (S)-Hydroxydecanoyl-CoA hydro-lyase | (S)-Hydroxydecanoyl-CoA -> H2O + (2E)-Decenoyl-CoA | cytosol | 4.2.1.17, 4.2.1.74 | (peg.2314) or (peg.3772) | -
EFFLUX_cpd00119_c | L-Histidine (cpd00119_c) -> L-Histidine (cpd00119_c_boundary) | cytosol | - | MODULAR_GAPFILLING | -
rxn05494: D-alanine transport in via proton symport | H+ [extracellular] + D-Alanine [extracellular] <-> D-Alanine [cytosol] + H+ [cytosol] | several | 2.A.3.1.- | peg.4118 | -
rxn02911: (S)-3-Hydroxydodecanoyl-CoA hydro-lyase | (S)-3-Hydroxydodecanoyl-CoA -> (2E)-Dodecenoyl-CoA + H2O | cytosol | 4.2.1.17, 4.2.1.74 | (peg.2314) or (peg.3772) | -
rxn05497: AMP transport in/out via proton symport | H+ [extracellular] + AMP [extracellular] <-> AMP [cytosol] + H+ [cytosol] | several | - | BIOLOGGAPFILLING | -
rxn05491: adenine transport in via proton symport | H+ [extracellular] + Adenine [extracellular] <-> H+ [cytosol] + Adenine [cytosol] | several | - | BIOLOGGAPFILLING | -
EFFLUX_cpd00051_c | L-Arginine (cpd00051_c) -> L-Arginine (cpd00051_c_boundary) | cytosol | - | MODULAR_GAPFILLING | -
EFFLUX_cpd00053_c | L-Glutamine (cpd00053_c) -> L-Glutamine (cpd00053_c_boundary) | cytosol | - | MODULAR_GAPFILLING | -
EFFLUX_cpd00096_c | CDP (cpd00096_c) -> CDP (cpd00096_c_boundary) | cytosol | - | MODULAR_GAPFILLING | -
rxn01664: 2-Aminoadipate 6-semialdehyde | 2-Aminoadipate 6-semialdehyde -> H2O + delta1-Piperideine-6-L-carboxylate + H+ | cytosol | 1.4.1.18 | none (spontaneous) | -
rxn05716: O-Phosphoryl-Ethanolamine transport in via proton symport | Phosphoethanolamine [extracellular] + H+ [extracellular] -> H+ [cytosol] + Phosphoethanolamine [cytosol] | several | - | BIOLOGGAPFILLING | -
rxn04683: Phosphoethanolamine phosphohydrolase | Phosphoethanolamine + H2O -> Aminoethanol + Phosphate + H+ | cytosol | 3.1.3.75 | MODULAR_GAPFILLING | -
rxn10168: Potassium ABC transporter | H2O [cytosol] + K+ [extracellular] + ATP [cytosol] -> ADP [cytosol] + Phosphate [cytosol] + K+ [cytosol] + H+ [cytosol] | several | 3.6.3.10, 3.6.3.12, 7.2.2.d | peg.687 and peg.688 and peg.689 | -
EFFLUX_cpd00056_c | TPP (cpd00056_c) -> TPP (cpd00056_c_boundary) | cytosol | - | MODULAR_GAPFILLING | -
EFFLUX_cpd00058_c | Cu2+ (cpd00058_c) -> Cu2+ (cpd00058_c_boundary) | cytosol | - | MODULAR_GAPFILLING | -
EFFLUX_cpd00099_c | Cl- (cpd00099_c) -> Cl- (cpd00099_c_boundary) | cytosol | - | MODULAR_GAPFILLING | -
rxn11397: N-Acetyl-D-Galactosamine transport in via proton symport | beta-Methylglucoside [extracellular] + H+ [extracellular] <-> beta-Methylglucoside [cytosol] + H+ [cytosol] | several | - | BIOLOGGAPFILLING | -
rxn09062: Phosphatidate phosphatase (n-C12:0) | H2O + 1,2-didodecanoyl-sn-glycerol 3-phosphate -> Phosphate + 1,2-Diacyl-sn-glycerol didodecanoyl + H+ | cytosol | 3.1.3.4 | MODULAR_GAPFILLING | -
rxn09064: Phosphatidate phosphatase (n-C14:1) | 1,2-ditetradec-7-enoyl-sn-glycerol 3-phosphate + H2O -> 1,2-Diacyl-sn-glycerol ditetradec-7-enoyl + Phosphate + H+ | cytosol | 3.1.3.4 | MODULAR_GAPFILLING | -
EFFLUX_cpd15799_c | Isohexadecanoylcardiolipin (B. subtilis) (cpd15799_c) -> Isohexadecanoylcardiolipin (B. subtilis) (cpd15799_c_boundary) | cytosol | - | MODULAR_GAPFILLING | -
rxn09066: Phosphatidate phosphatase (n-C16:1) | 1,2-dihexadec-9-enoyl-sn-glycerol 3-phosphate + H2O -> Phosphate + 1,2-Diacyl-sn-glycerol dihexadec-9-enoyl + H+ | cytosol | 3.1.3.4 | MODULAR_GAPFILLING | -
rxn09068: Phosphatidate phosphatase (n-C18:1) | 1,2-dioctadec-11-enoyl-sn-glycerol 3-phosphate + H2O -> Phosphate + H+ + 1,2-Diacyl-sn-glycerol dioctadec-11-enoyl | cytosol | 3.1.3.4 | MODULAR_GAPFILLING | -
EX_cpd00851_e: EX trans-4-Hydroxy-L-proline e | trans-4-Hydroxy-L-proline (cpd00851_e) <-> trans-4-Hydroxy-L-proline (cpd00851_e_boundary) | extracellular | - | MODULAR_GAPFILLING | -
EX_cpd00415_e: EX Quinol e | Quinol (cpd00415_e) <-> Quinol (cpd00415_e_boundary) | extracellular | - | MODULAR_GAPFILLING | -
rxn11398: meso-Tartrate transport in via proton symport | meso-Tartrate [extracellular] + 2 H+ [extracellular] <-> 2 H+ [cytosol] + meso-Tartrate [cytosol] | several | - | MODULAR_GAPFILLING | -
rxn05723: Phosphocreatine transport in via proton symport | Phosphocreatine [extracellular] + H+ [extracellular] -> H+ [cytosol] + Phosphocreatine [cytosol] | several | - | BIOLOGGAPFILLING | -
rxn01372: N-Phosphocreatine hydrolase | Phosphocreatine + H2O -> Phosphate + Creatine | cytosol | 3.9.1.1 | MODULAR_GAPFILLING | -
EFFLUX_cpd15794_c | Isoheptadecanoylcardiolipin (B. subtilis) (cpd15794_c) -> Isoheptadecanoylcardiolipin (B. subtilis) (cpd15794_c_boundary) | cytosol | - | MODULAR_GAPFILLING | -
rxn12524: alpha-Methyl-D-glucoside transport via proton symport | H+ [extracellular] + alpha-Methyl-D-glucoside [extracellular] <-> alpha-Methyl-D-glucoside [cytosol] + H+ [cytosol] | several | - | BIOLOGGAPFILLING | -
rxn12526: D-Glucosamine transport via proton antiport | H+ [cytosol] + GLUM [extracellular] -> H+ [extracellular] + GLUM [cytosol] | several | - | BIOLOGGAPFILLING | -
rxn01439: ATP:D-glucosamine phosphotransferase | GLUM + ATP -> ADP + D-Glucosamine phosphate | cytosol | 2.7.1.1, 2.7.1.8 | MODULAR_GAPFILLING | -
rxn12527: Lanthionine transport via proton antiport | Lanthionine [extracellular] + H+ [cytosol] <-> H+ [extracellular] + Lanthionine [cytosol] | several | - | BIOLOGGAPFILLING | -
rxn12520: D-Allose transport via proton symport | H+ [extracellular] + D-Allose [extracellular] -> H+ [cytosol] + D-Allose [cytosol] | several | - | BIOLOGGAPFILLING | -
rxn02552: ATP:D-allose 6-phosphotransferase | D-Allose + ATP -> ADP + D-Allose 6-phosphate | cytosol | 2.7.1.55 | MODULAR_GAPFILLING | -
rxn08113: Allose 6-phosphate isomerase | D-Allose 6-phosphate -> Allulose 6-phosphate | cytosol | 5.3.1.- | MODULAR_GAPFILLING | -
rxn08118: Allulose 6-phosphate epimerase | Allulose 6-phosphate -> D-fructose-6-phosphate | cytosol | 5.1.3.- | MODULAR_GAPFILLING | -
rxn12537: D-Fructose 6-phosphate transport via proton symport | D-fructose-6-phosphate [extracellular] + H+ [extracellular] <-> H+ [cytosol] + D-fructose-6-phosphate [cytosol] | several | - | BIOLOGGAPFILLING | -
EFFLUX_cpd15796_c | Isotetradecanoylcardiolipin (B. subtilis) (cpd15796_c) -> Isotetradecanoylcardiolipin (B. subtilis) (cpd15796_c_boundary) | cytosol | - | MODULAR_GAPFILLING | -
rxn05488: acetate transport in/out via proton symport | H+ [extracellular] + Acetate [extracellular] <-> H+ [cytosol] + Acetate [cytosol] | several | 2.A.1.13.- | BIOLOGGAPFILLING | -
rxn05487: N-acetylneuraminate proton symport | Neu5Ac [extracellular] + H+ [extracellular] <-> Neu5Ac [cytosol] + H+ [cytosol] | several | - | BIOLOGGAPFILLING | -
rxn05486: N-acetyl-D-mannosamine proton symport | H+ [extracellular] + N-Acetyl-D-mannosamine [extracellular] <-> H+ [cytosol] + N-Acetyl-D-mannosamine [cytosol] | several | - | BIOLOGGAPFILLING | -
rxn05482: 6-Phospho-D-gluconate transport in/out via proton symport | H+ [extracellular] + 6-Phospho-D-gluconate [extracellular] <-> H+ [cytosol] + 6-Phospho-D-gluconate [cytosol] | several | - | BIOLOGGAPFILLING | -
rxn05481: 5-Methylthio-D-ribose transport in/out via proton symport | 5-Methylthio-D-ribose [extracellular] + H+ [extracellular] <-> 5-Methylthio-D-ribose [cytosol] + H+ [cytosol] | several | - | GAPFILLING | -
rxn05480: 3'-UMP transport in via proton symport | H+ [cytosol] + 3'-UMP [cytosol] -> H+ [extracellular] + 3'-UMP [extracellular] | several | - | BIOLOGGAPFILLING | -
rxn09690: L-cysteine reversible transport via proton symport | H+ [extracellular] + L-Cysteine [extracellular] <-> L-Cysteine [cytosol] + H+ [cytosol] | several | - | BIOLOGGAPFILLING | -
EFFLUX_cpd00084_c | L-Cysteine (cpd00084_c) -> L-Cysteine (cpd00084_c_boundary) | cytosol | - | MODULAR_GAPFILLING | -
EFFLUX_cpd00356_c | dCTP (cpd00356_c) -> dCTP (cpd00356_c_boundary) | cytosol | - | MODULAR_GAPFILLING | -
EX_cpd09252_e: EX_3-Coumaric acid_e | 3-Coumaric acid (cpd09252_e) <-> 3-Coumaric acid (cpd09252_e_boundary) | extracellular | - | MODULAR_GAPFILLING | -
rxn09691: L-carnitine reversible transport | Carnitine [extracellular] <-> Carnitine [cytosol] | several | - | MODULAR_GAPFILLING | -
rxn10149: Carnitine/butyrobetaine antiporter | Carnitine [extracellular] + gamma-butyrobetaine [cytosol] <-> Carnitine [cytosol] + gamma-butyrobetaine [extracellular] | several | - | peg.41 | -
EX_cpd00870_e: EX_gamma-butyrobetaine | gamma-butyrobetaine (cpd00870_e) <-> gamma-butyrobetaine (cpd00870_e_boundary) | extracellular | - | MODULAR_GAPFILLING | -
rxn05570: gamma-butyrobetaine transport in via ABC system | H2O [cytosol] + gamma-butyrobetaine [extracellular] + ATP [cytosol] <-> ADP [cytosol] + H+ [cytosol] + Phosphate [cytosol] + gamma-butyrobetaine [cytosol] | several | - | MODULAR_GAPFILLING | -
rxn01727: 4-Trimethylammoniobutanoate,2-oxoglutarate:oxygen oxidoreductase | O2 + gamma-butyrobetaine + 2-Oxoglutarate -> Carnitine + Succinate + CO2 | cytosol | 1.14.11.1 | MODULAR_GAPFILLING | -
EX_cpd00432_e: EX_meso-Tartaric acid_e | meso-Tartrate (cpd00432_e) <-> meso-Tartrate (cpd00432_e_boundary) | extracellular | - | MODULAR_GAPFILLING | -
EFFLUX_cpd15352_c | 2-Demethylmenaquinone 8 (cpd15352_c) -> 2-Demethylmenaquinone 8 (cpd15352_c_boundary) | cytosol | - | MODULAR_GAPFILLING | -
EFFLUX_cpd00018_c | AMP (cpd00018_c) -> AMP (cpd00018_c_boundary) | cytosol | - | MODULAR_GAPFILLING | -
rxn05726: Phosphono Acetic Acid transport in via proton symport | H+ [extracellular] + Fosfonet [extracellular] -> Fosfonet [cytosol] + H+ [cytosol] | several | - | BIOLOGGAPFILLING | -
rxn00228: Phosphonoacetate phosphonohydrolase | H2O + Fosfonet -> Phosphate + Acetate | cytosol | 3.11.1.2 | MODULAR_GAPFILLING | -
rxn05725: 2-Aminoethyl Phosphonic Acid transport in via proton symport | H+ [extracellular] + Ciliatine [extracellular] -> H+ [cytosol] + Ciliatine [cytosol] | several | - | BIOLOGGAPFILLING | -
rxn05729: Cystathionine transport in via proton symport | H+ [extracellular] + Cystathionine [extracellular] <-> Cystathionine [cytosol] + H+ [cytosol] | several | - | BIOLOGGAPFILLING | -
rxn03991: nitric oxide, NADPH2:oxygen oxidoreductase | 2 O2 + 2 NO + NADPH <-> 2 Nitrate + H+ + NADP | cytosol | 1.14.12.17 | peg.2522 | -
rxn03990: nitric oxide, NAD(P)H2:oxygen oxidoreductase | 2 O2 + 2 NO + NADH <-> 2 Nitrate + H+ + NAD | cytosol | 1.14.12.17 | peg.2522 | -
EFFLUX_cpd00015_c | FAD (cpd00015_c) -> FAD (cpd00015_c_boundary) | cytosol | - | MODULAR_GAPFILLING | -
rxn04453: 5-Hydroxyisourate amidohydrolase | H2O + 5-Hydroxyisourate <-> H+ + 5-Hydroxy-2-oxo-4-ureido-2,5-dihydro-1H-imidazole-5-carboxylate | cytosol | 3.5.2.17 | MODULAR_GAPFILLING | -
rxn04457 | H+ + 5-Hydroxy-2-oxo-4-ureido-2,5-dihydro-1H-imidazole-5-carboxylate -> (R)-Allantoin + CO2 | cytosol | - | none (spontaneous) | -
rxn04456 | H+ + 5-Hydroxy-2-oxo-4-ureido-2,5-dihydro-1H-imidazole-5-carboxylate -> CO2 + Allantoin | cytosol | 4.1.1.- | none (spontaneous) | -
EX_cpd08304_e: EX_Dihydro-3-coumaric acid_e | Dihydro-3-coumaric acid (cpd08304_e) <-> Dihydro-3-coumaric acid (cpd08304_e_boundary) | extracellular | - | MODULAR_GAPFILLING | -
rxn11407: L-Threonine phosphate transport in via proton symport | L-Threonine phosphate [extracellular] + H+ [extracellular] <-> H+ [cytosol] + L-Threonine phosphate [cytosol] | several | - | BIOLOGGAPFILLING | -
rxn11402: 2',3'-Cyclic UMP transport in via proton symport | H+ [extracellular] + 2',3'-Cyclic UMP [extracellular] -> H+ [cytosol] + 2',3'-Cyclic UMP [cytosol] | several | - | BIOLOGGAPFILLING | -
rxn05557: iron (III) dicitrate transport via ABC system | fe3 [extracellular] + H2O [cytosol] + ATP [cytosol] + 2 Citrate [extracellular] -> ADP [cytosol] + Phosphate [cytosol] + fe3 [cytosol] + 2 Citrate [cytosol] + H+ [cytosol] | several | - | peg.4196 and peg.4197 and peg.4199 | -
rxn11400: 2',3'-Cyclic AMP transport in via proton symport | H+ [extracellular] + 2',3'-Cyclic AMP [extracellular] -> H+ [cytosol] + 2',3'-Cyclic AMP [cytosol] | several | - | BIOLOGGAPFILLING | -
rxn02521: 2',3'-Cyclic AMP 3'-nucleotidohydrolase | H2O + 2',3'-Cyclic AMP -> 3'-AMP | cytosol | 3.1.4.16 | peg.4123 | -
rxn05476: 3'-AMP transport in/out via proton symport | H+ [cytosol] + 3'-AMP [cytosol] -> H+ [extracellular] + 3'-AMP [extracellular] | several | - | BIOLOGGAPFILLING | -
rxn08019: acyl-[acyl-carrier-protein] synthetase  (n-C18:0) | ACP + ocdca + ATP + H+ -> AMP + PPi + Octadecanoyl-ACP | cytosol | 6.2.1.20 | MODULAR_GAPFILLING | -
rxn12539: Glutathione transport via proton symport | GSH [extracellular] + H+ [extracellular] <-> H+ [cytosol] + GSH [cytosol] | several | - | BIOLOGGAPFILLING | -
rxn08171: arsenate reductase | 2 GSH + 2 H+ + Arsenate <-> Oxidized glutathione + H2O + Arsenite | cytosol | - | MODULAR_GAPFILLING | -
EFFLUX_cpd00042_c | GSH (cpd00042_c) -> GSH (cpd00042_c_boundary) | cytosol | - | MODULAR_GAPFILLING | -
rxn12622: Cysteamine transport via proton antiport | Cysteamine [extracellular] + H+ [cytosol] -> Cysteamine [cytosol] + H+ [extracellular] | several | - | BIOLOGGAPFILLING | -
rxn01785: Cysteamine:oxygen oxidoreductase | O2 + Cysteamine -> H+ + Hypotaurine | cytosol | 1.13.11.19 | MODULAR_GAPFILLING | -
rxn12627: Glycogen transport via proton symport | H+ [extracellular] + Glycogen [extracellular] <-> H+ [cytosol] + Glycogen [cytosol] | several | - | BIOLOGGAPFILLING | -
rxn02597: Stachyose fructohydrolase | H2O + Stachyose -> Manninotriose + arabino-Hexulose_C6H12O6 | cytosol | 3.2.1.26 | MODULAR_GAPFILLING | -
EX_cpd08636_c: EX_4-5-dihydroxy-2-3-pentanedione | 4-5-dihydroxy-2-3-pentanedione (cpd08636_c) <-> 4-5-dihydroxy-2-3-pentanedione (cpd08636_c_boundary) | cytosol | - | MODULAR_GAPFILLING | -
EFFLUX_cpd00028_c | Heme (cpd00028_c) -> Heme (cpd00028_c_boundary) | cytosol | - | MODULAR_GAPFILLING | -
EFFLUX_cpd00063_c | Ca2+ (cpd00063_c) -> Ca2+ (cpd00063_c_boundary) | cytosol | - | MODULAR_GAPFILLING | -
EFFLUX_cpd00065_c | alpha-Amino-beta-(3-indolyl)-propionic acid (cpd00065_c) -> alpha-Amino-beta-(3-indolyl)-propionic acid (cpd00065_c_boundary) | cytosol | - | MODULAR_GAPFILLING | -
rxn05731: Taurocholic Acid transport in via proton symport | Taurocholate [extracellular] + H+ [extracellular] <-> Taurocholate [cytosol] + H+ [cytosol] | several | - | BIOLOGGAPFILLING | -
EFFLUX_cpd15695_c | Diisoheptadecanoylphosphatidylethanolamine (cpd15695_c) -> Diisoheptadecanoylphosphatidylethanolamine (cpd15695_c_boundary) | cytosol | - | MODULAR_GAPFILLING | -
EFFLUX_cpd15697_c | Diisotetradecanoylphosphatidylethanolamine (cpd15697_c) -> Diisotetradecanoylphosphatidylethanolamine (cpd15697_c_boundary) | cytosol | - | MODULAR_GAPFILLING | -
rxn01003: Phenylpyruvate carboxy-lyase | H+ + Phenylpyruvate -> CO2 + alpha-Tolualdehyde | cytosol | 4.1.1.-, 4.1.1.43, 4.1.4.3 | MODULAR_GAPFILLING | -
rxn05023 | H2O + 1,4-Dihydroxy-2-naphthoyl-CoA -> H+ + CoA + 1-4-Dihydroxy-2-naphthoate | cytosol | 3.1.2.28 | MODULAR_GAPFILLING | -
rxn04465 | H+ + L-3-Cyanoalanine <-> CO2 + 3-Aminopropiononitrile | cytosol | 4.1.1.- | MODULAR_GAPFILLING | -
rxn05116 | H+ + 2-Amino-3-oxo-4-phosphonooxybutyrate -> CO2 + 3-Amino-2-oxopropyl phosphate | cytosol | - | none (spontaneous) | -
rxn09468: Fatty acid oxidation (double bond on even num. carbon), peroxisomal | 8 O2 + NADPH + 8 H2O + 8 NAD + 8 CoA + Octadecenoyl-CoA -> 9 Acetyl-CoA + 8 NADH + NADP + 8 H2O2 + 7 H+ | cytosol | - | MODULAR_GAPFILLING | -
rxn00773: ADP:D-ribose-5-phosphate adenylyltransferase | ADP + ribose-5-phosphate <-> H+ + ADPribose + Phosphate | cytosol | 2.7.7.35 | MODULAR_GAPFILLING | -
rxn05204: Guanosine ion-coupled transport | Guanosine [extracellular] + H+ [extracellular] <-> Guanosine [cytosol] + H+ [cytosol] | several | - | peg.2915 | -
rxn03852: UDP-N-acetyl-D-mannosamine:N-acetyl-beta-D- | Undecaprenyl diphospho N-acetyl-glucosamine + UDP-N-acetyl-D-mannosamine -> UDP + N-Acetyl-beta-D-mannosaminyl-1,4-N-acetyl-D- glucosaminyldiphosphoundecaprenol | cytosol | 2.4.1.187 | MODULAR_GAPFILLING | -
rxn03072: L-1-Pyrroline-3-hydroxy-5-carboxylate:NADP+ oxidoreductase | 3-Hydroxy-L-1-pyrroline-5-carboxylate + 2 H2O + NADP <-> 4-Hydroxy-L-glutamate + H+ + NADPH | cytosol | 1.5.1.12 | MODULAR_GAPFILLING | -
DM_cpd02701_c: Sink_cpd02701 (needed to allow S-Adenosyl-4-methylthio-2-oxobutanoate to leave system) | S-Adenosyl-4-methylthio-2-oxobutanoate (cpd02701_c) -> S-Adenosyl-4-methylthio-2-oxobutanoate (cpd02701_c_boundary) | cytosol | - | MODULAR_GAPFILLING | -
rxn11401: 2',3'-Cyclic CMP transport in via proton symport | H+ [extracellular] + 2',3'-Cyclic CMP [extracellular] -> 2',3'-Cyclic CMP [cytosol] + H+ [cytosol] | several | - | BIOLOGGAPFILLING | -
EFFLUX_cpd15700_c | Diisohexadecanoylphosphatidylethanolamine (cpd15700_c) -> Diisohexadecanoylphosphatidylethanolamine (cpd15700_c_boundary) | cytosol | - | MODULAR_GAPFILLING | -
rxn09692: choline transport via proton symport | H+ [extracellular] + Choline [extracellular] -> Choline [cytosol] + H+ [cytosol] | several | - | (peg.1784) or (peg.311) | -
rxn02435: D-myo-Inositol-1,4,5-trisphosphate 5-phosphohydrolase | H2O + Ins(1,4,5)P3 -> Phosphate + H+ + Inositol 1,4-bisphosphate | cytosol | 3.1.3.56, 3.1.3.56- | MODULAR_GAPFILLING | -
rxn02434: D-myo-Inositol-1,4-bisphosphate 1-phosphohydrolase | H2O + Inositol 1,4-bisphosphate -> Inositol 4-phosphate + H+ + Phosphate | cytosol | 3.1.3.57 | MODULAR_GAPFILLING | -
rxn00882: myo-Inositol 4-phosphate phosphahydrolase | Inositol 4-phosphate + H2O -> L-Inositol + Phosphate + H+ | cytosol | 3.1.3.25 | peg.2503 | -
rxn12613: D-Cysteine transport via proton symport | H+ [extracellular] + D-Cysteine [extracellular] -> D-Cysteine [cytosol] + H+ [cytosol] | several | - | BIOLOGGAPFILLING | -
rxn01365: D-Cysteine sulfide-lyase (deaminating) | D-Cysteine + H2O -> H2S + Pyruvate + NH3 | cytosol | 4.4.1.15 | MODULAR_GAPFILLING | -
rxn12610: Glycerol 2-phosphate transport via proton symport | H+ [extracellular] + Glycerol 2-phosphate [extracellular] -> Glycerol 2-phosphate [cytosol] + H+ [cytosol] | several | - | BIOLOGGAPFILLING | -
rxn00766: Glycerol-2-phosphate phosphohydrolase | Glycerol 2-phosphate + H2O -> Phosphate + Glycerol + H+ | cytosol | 3.1.3.19 | MODULAR_GAPFILLING | -
rxn05599: cysteate transport via ABC system | ATP [cytosol] + H2O [cytosol] + L-Cysteate [extracellular] -> ADP [cytosol] + Phosphate [cytosol] + L-Cysteate [cytosol] + H+ [cytosol] | several | - | peg.918 and peg.919 and peg.921 | -
rxn01758 | NADH + L-Cysteate + H+ -> NAD + H2O + 3-Sulfinoalanine | cytosol | - | MODULAR_GAPFILLING | -
rxn05594: Isethionate transport via ABC system | ATP [cytosol] + Isethionate [extracellular] + H2O [cytosol] -> ADP [cytosol] + Isethionate [cytosol] + Phosphate [cytosol] + H+ [cytosol] | several | - | peg.918 and peg.919 and peg.921 | -
rxn05597: lanthionine transport via ABC system | H2O [cytosol] + Lanthionine [extracellular] + ATP [cytosol] -> ADP [cytosol] + Phosphate [cytosol] + Lanthionine [cytosol] + H+ [cytosol] | several | - | MODULAR_GAPFILLING | -
rxn05596: potassium transport out via proton antiport | K+ [cytosol] + H+ [extracellular] <-> H+ [cytosol] + K+ [extracellular] | several | 2.A.37.-.- | (peg.1353) or (peg.3223) or (peg.3775) | -
EFFLUX_cpd15772_c | Isohexadecanoyllipoteichoic acid (n=24), linked, N-acetyl-D-glucosamine (cpd15772_c) -> Isohexadecanoyllipoteichoic acid (n=24), linked, N-acetyl-D-glucosamine (cpd15772_c_boundary) | cytosol | - | MODULAR_GAPFILLING | -
EFFLUX_cpd15770_c | Isopentadecanoyllipoteichoic acid (n=24), linked, N-acetyl-D-glucosamine (cpd15770_c) -> Isopentadecanoyllipoteichoic acid (n=24), linked, N-acetyl-D-glucosamine (cpd15770_c_boundary) | cytosol | - | MODULAR_GAPFILLING | -
rxn10117: Hydrogenase (Demethylmenaquinone-8: 2 protons) | 2-Demethylmenaquinone 8 [cytosol] + 2 H+ [cytosol] + H2 [cytosol] -> 2 H+ [extracellular] + 2-Demethylmenaquinol 8 [cytosol] | several | 1.18.99.1 | peg.2947 | -
EFFLUX_cpd15698_c | Diisopentadecanoylphosphatidylethanolamine (cpd15698_c) -> Diisopentadecanoylphosphatidylethanolamine (cpd15698_c_boundary) | cytosol | - | MODULAR_GAPFILLING | -
EX_cpd03091_e: EX 5'-Deoxyadenosine e | 5'-Deoxyadenosine (cpd03091_e) <-> 5'-Deoxyadenosine (cpd03091_e_boundary) | extracellular | - | MODULAR_GAPFILLING | -
rxn10600: sirohydrochlorin cobaltochelatase | Co2+ + Precorrin 2 <-> Cobalt-precorrin 2 | cytosol | 4.99.1.3 | MODULAR_GAPFILLING | -
EFFLUX_cpd00115_c | dATP (cpd00115_c) -> dATP (cpd00115_c_boundary) | cytosol | - | MODULAR_GAPFILLING | -
rxn05692: L-Lyxose transport in via proton symport | H+ [extracellular] + L-Lyxose [extracellular] -> L-Lyxose [cytosol] + H+ [cytosol] | several | - | BIOLOGGAPFILLING | -
rxn01394: Lyxose isomerase | L-Lyxose -> L-Lyxulose | cytosol | 5.3.1.- | MODULAR_GAPFILLING | -
rxn05691: L-Fucose transport in via proton symport | H+ [extracellular] + L-Fucose [extracellular] <-> L-Fucose [cytosol] + H+ [cytosol] | several | - | BIOLOGGAPFILLING | -
EFFLUX_cpd00001_c | H2O (cpd00001_c) -> H2O (cpd00001_c_boundary) | cytosol | - | MODULAR_GAPFILLING | -
rxn11399: L-Gulonolactone transport in via proton symport | H+ [extracellular] + L-Gulonolactone [extracellular] -> H+ [cytosol] + L-Gulonolactone [cytosol] | several | - | BIOLOGGAPFILLING | -
rxn02278: L-Gulono-1,4-lactone:NADP+ 1-oxidoreductase | L-Gulonolactone + NADP -> H+ + Glucurone + NADPH | cytosol | 1.1.1.20 | MODULAR_GAPFILLING | -
rxn02122: D-Glucuronolactone:NAD+ oxidoreductase | 2 H2O + Glucurone + NAD -> NADH + 3 H+ + D-Glucarate | cytosol | 1.2.1.3 | MODULAR_GAPFILLING | -
rxn08340: 4,5-dihydroxy-2,3-pentanedione cyclization (spontaneous) | 4-5-dihydroxy-2-3-pentanedione -> H2O + 4-hydroxy-5-methyl-3-2H-furanone + H+ | cytosol | - | MODULAR_GAPFILLING | -
DM_cpd15486_c: Sink_cpd15486 (needed to allow 4-hydroxy-5-methyl-3(2H)-furanone) | 4-hydroxy-5-methyl-3-2H-furanone (cpd15486_c) -> 4-hydroxy-5-methyl-3-2H-furanone (cpd15486_c_boundary) | cytosol | - | MODULAR_GAPFILLING | -
rxn05300: THRt2 | L-Threonine [extracellular] + H+ [extracellular] <-> L-Threonine [cytosol] + H+ [cytosol] | several | - | peg.3062 | -
EFFLUX_cpd00161_c | L-Threonine (cpd00161_c) -> L-Threonine (cpd00161_c_boundary) | cytosol | - | MODULAR_GAPFILLING | -
rxn05219: L-Methionine ABC transport | 2-Amino-4-(methylthio)butyric acid [extracellular] + ATP [cytosol] + H2O [cytosol] -> ADP [cytosol] + H+ [cytosol] + Phosphate [cytosol] + 2-Amino-4-(methylthio)butyric acid [cytosol] | several | 3.6.3.22 | peg.3597 | -
EFFLUX_cpd00060_c | 2-Amino-4-(methylthio)butyric acid (cpd00060_c) -> 2-Amino-4-(methylthio)butyric acid (cpd00060_c_boundary) | cytosol | - | MODULAR_GAPFILLING | -
rxn05479: 3-Phospho-D-glycerate transport in/out via proton symport | H+ [extracellular] + DL-Glycerate 3-phosphate [extracellular] <-> DL-Glycerate 3-phosphate [cytosol] + H+ [cytosol] | several | - | BIOLOGGAPFILLING | -
EFFLUX_cpd00030_c | Mn2+ (cpd00030_c) -> Mn2+ (cpd00030_c_boundary) | cytosol | - | MODULAR_GAPFILLING | -
rxn05477: 3'-CMP transport in via proton symport | 3'-CMP [cytosol] + H+ [cytosol] -> H+ [extracellular] + 3'-CMP [extracellular] | several | - | BIOLOGGAPFILLING | -
rxn05474: D-Glycerate 2-phosphate transport in/out via proton symport | 2-Phospho-D-glycerate [extracellular] + H+ [extracellular] <-> 2-Phospho-D-glycerate [cytosol] + H+ [cytosol] | several | - | BIOLOGGAPFILLING | -
rxn05473: 2-Phosphoglycolate transport in/out via proton symport | 2-Phosphoglycolate [extracellular] + H+ [extracellular] -> 2-Phosphoglycolate [cytosol] + H+ [cytosol] | several | - | BIOLOGGAPFILLING | -
rxn05471: GMP transport via proton symport | H+ [extracellular] + GMP [extracellular] <-> GMP [cytosol] + H+ [cytosol] | several | - | BIOLOGGAPFILLING | -
EFFLUX_cpd00126_c | GMP (cpd00126_c) -> GMP (cpd00126_c_boundary) | cytosol | - | MODULAR_GAPFILLING | -
EFFLUX_cpd00038_c | GTP (cpd00038_c) -> GTP (cpd00038_c_boundary) | cytosol | - | MODULAR_GAPFILLING | -
rxn11920 | 2 (R)-3-Hydroxybutanoyl-CoA + ((R)-3-Hydroxybutanoyl)(n-2) -> 2 CoA + Poly-beta-hydroxybutyrate | cytosol | 2.3.1.- | MODULAR_GAPFILLING | -
rxn06858 | Poly-beta-hydroxybutyrate + H2O <-> H+ + (R)-3-((R)-3-Hydroxybutanoyloxy)butanoate + ((R)-3-Hydroxybutanoyl)(n-2) | cytosol | 3.1.1.75 | MODULAR_GAPFILLING | -
rxn00038: (R)-3-((R)-3-Hydroxybutanoyloxy)-butanoate hydroxybutanoylhydrolase | (R)-3-((R)-3-Hydroxybutanoyloxy)butanoate + H2O <-> H+ + 2 (R)-3-Hydroxybutanoate | cytosol | 3.1.1.22 | MODULAR_GAPFILLING | -
rxn06525: NADH:protein-disulfide oxidoreductase | Protein dithiol + NAD <-> H+ + NADH + Protein disulfide | cytosol | 1.8.1.8 | MODULAR_GAPFILLING | -
rxn06526: NADPH:protein-disulfide oxidoreductase | H+ + NADPH + Protein disulfide -> NADP + Protein dithiol | cytosol | 1.8.1.8 | peg.4047 | -
rxn10343: Mercury (Hg+2) ABC transporter | H2O [cytosol] + Hg2+ [cytosol] + ATP [cytosol] -> ADP [cytosol] + Hg2+ [extracellular] + Phosphate [cytosol] + H+ [cytosol] | several | - | (peg.3402) or (peg.480) | -
rxn05586: mercury transport | Hg2+ [extracellular] -> Hg2+ [cytosol] | several | - | MODULAR_GAPFILLING | -